# Cardiolipin Biosynthesis CL(15:0/i-17:0/18:0/22:0) (SMP0301181)

Organism: Mus musculus
Category: Metabolite Pathway / Metabolic

## Summary
Cardiolipin (CL) is an important component of the inner mitochondrial membrane where it constitutes about 20% of the total lipid composition. It is essential for the optimal function of numerous enzymes that are involved in mitochondrial energy metabolism (Wikipedia). Cardiolipin biosynthesis occurs mainly in the mitochondria, but there also exists an alternative synthesis route for CDP-diacylglycerol that takes place in the endoplasmic reticulum. This second route may supplement this pathway. All membrane-localized enzymes are coloured dark green in the image. First, dihydroxyacetone phosphate (or glycerone phosphate) from glycolysis is used by the cytosolic enzyme glycerol-3-phosphate dehydrogenase [NAD(+)] to synthesize sn-glycerol 3-phosphate. Second, the mitochondrial outer membrane enzyme glycerol-3-phosphate acyltransferase esterifies an acyl-group to the sn-1 position of sn-glycerol 3-phosphate to form 1-acyl-sn-glycerol 3-phosphate (lysophosphatidic acid or LPA). Third, the enzyme 1-acyl-sn-glycerol-3-phosphate acyltransferase converts LPA into phosphatidic acid (PA or 1,2-diacyl-sn-glycerol 3-phosphate) by esterifying an acyl-group to the sn-2 position of the glycerol backbone. PA is then transferred to the inner mitochondrial membrane to continue cardiolipin synthesis. Fourth, magnesium-dependent phosphatidate cytidylyltransferase catalyzes the conversion of PA into CDP-diacylglycerol. Fifth, CDP-diacylglycerol--glycerol-3-phosphate 3-phosphatidyltransferase synthesizes phosphatidylglycerophosphate (PGP). Sixth, phosphatidylglycerophosphatase and protein-tyrosine phosphatase dephosphorylates PGP to form phosphatidylglycerol (PG). Last, cardiolipin synthase catalyzes the synthesis of cardiolipin by transferring a phosphatidyl group from a second CDP-diacylglycerol to PG. It requires a divalent metal cation cofactor.

## References
PMID 3027100, PMID 3755721, PMID 3015943, PMID 1721057, PMID 16682971, PMID 16141072